Transport, Golgi in Yarrowia lipolytica CLIB122
Subsystem of blankName (bioengtaltech/eciYali5-GEM), a genome-scale metabolic model of Yarrowia lipolytica CLIB122. It holds 10 reactions.

- GDP [Golgi] → GDP [cytoplasm]. GDP transport, no gene assigned.
- GDP [cytoplasm] → GDP [Golgi]. GDP transport (reversible), no gene assigned.
- H2O [cytoplasm] → H2O [Golgi]. water diffusion, no gene assigned.
- H2O [Golgi] → H2O [cytoplasm]. water diffusion (reversible), no gene assigned.
- complex sphingolipid [Golgi] → complex sphingolipid [cytoplasm]. complex sphingolipid transport, no gene assigned.
- complex sphingolipid [cytoplasm] → complex sphingolipid [Golgi]. complex sphingolipid transport (reversible), no gene assigned.
- GDP-alpha-D-mannose [cytoplasm] → GDP-alpha-D-mannose [Golgi]. GDP-alpha-D-mannose transport, no gene assigned.
- GDP-alpha-D-mannose [Golgi] → GDP-alpha-D-mannose [cytoplasm]. GDP-alpha-D-mannose transport (reversible), no gene assigned.
- H+_p+1 [cytoplasm] → H+_p+1 [Golgi]. H+ diffusion, no gene assigned.
- H+_p+1 [Golgi] → H+_p+1 [cytoplasm]. H+ diffusion (reversible), no gene assigned.